Lactobacillus jensenii JV-V16 (Tjmoutinho/Lactobacillus): Propanoate metabolism
Organism: Lactobacillus jensenii
4 reactions and 3 genes.
The model file names no subsystems; reactions are grouped by the subsystem or pathway that their identifiers have in BiGG, VMH, KEGG or MetaCyc, so a group may be only a fragment of its pathway.

1. ATP:propanoate phosphotransferase (rxn00985_c), EC 2.7.2.1, 2.7.2.15
   ATP + Propionate <=> ADP + Propionyl phosphate  (cytosol)
   Genes: 525329_._3_._peg_._522

2. propanoyl-CoA:phosphate propanoyltransferase (rxn00670_c), EC 2.3.1.-, 2.3.1.222, 2.3.1.8
   Phosphate + Propionyl-CoA <=> CoA + Propionyl phosphate  (cytosol)
   Genes: 525329_._3_._peg_._492

3. 2-Hydroxybutyrate:NAD+ oxidoreductase (rxn00741_c), EC 1.1.1.27
   NAD + 2-Hydroxybutyrate <=> NADH + H+ + 2-Oxobutyrate  (cytosol)
   Genes: 525329_._3_._peg_._661

4. propanoyl-CoA:formate C-propanoyltransferase (rxn04794_c), EC 2.3.1.-, 2.3.1.54
   CoA + 2-Oxobutyrate => Formate + Propionyl-CoA  (cytosol)